AGORA2 Escherichia coli DEC3C: Purine synthesis
Organism: Escherichia coli DEC3C
13 reactions and 13 genes.

1. adenylsuccinate lyase, EC 4.3.2.2
   N6-(1,2-Dicarboxyethyl)-AMP ⇌ AMP + Fumarate  (cytosol)
   Genes: (WP_000423729.1 or BC35_RS16455) or (BC35_RS16455 or WP_000423729.1)

2. adenylosuccinate lyase, EC 4.3.2.2
   (S)-2-[5-Amino-1-(5-phospho-D-ribosyl)imidazole-4-carboxamido]succinate ⇌ 5-Amino-1-(5-Phospho-D-ribosyl)imidazole-4-carboxamide + Fumarate  (cytosol)
   Genes: (BC35_RS16455 or WP_000423729.1) or (BC35_RS16455 or WP_000423729.1)

3. Phosphoribosylaminoimidazolecarboxamide Formyltransferase, EC 2.1.2.3
   10-Formyltetrahydrofolate + 5-Amino-1-(5-Phospho-D-ribosyl)imidazole-4-carboxamide ⇌ 5-Formamido-1-(5-phospho-D-ribosyl)imidazole-4-carboxamide + 5,6,7,8-Tetrahydrofolate  (cytosol)
   Genes: 868145.3.5380_12.peg

4. IMP Cyclohydrolase, EC 2.1.2.3, 3.5.4.10
   H2O + IMP ⇌ 5-Formamido-1-(5-phospho-D-ribosyl)imidazole-4-carboxamide  (cytosol)
   Genes: 868145.3.5380_12.peg

5. Glutamine Phosphoribosyldiphosphate Amidotransferase, EC 2.4.2.14
   L-glutamine + H2O + 5-Phospho-alpha-D-ribose 1-diphosphate → L-glutamate + Diphosphate + 5-Phospho-beta-D-ribosylamine  (cytosol)
   Genes: 868145.3.3522.peg

6. phosphoribosylglycinamide synthetase, EC 6.3.4.13
   ATP + Glycine + 5-Phospho-beta-D-ribosylamine → ADP + N1-(5-Phospho-D-ribosyl)glycinamide + H+ + phosphate  (cytosol)
   Genes: 868145.3.5379.peg

7. phosphoribosylglycinamide formyltransferase, irreversible, EC 2.1.2.2
   10-Formyltetrahydrofolate + N1-(5-Phospho-D-ribosyl)glycinamide → N2-Formyl-N1-(5-phospho-D-ribosyl)glycinamide + H+ + 5,6,7,8-Tetrahydrofolate  (cytosol)
   Genes: 868145.3.3703_3.peg

8. Phosphoribosylformylglycinamidine Synthase, EC 6.3.5.3
   ATP + N2-Formyl-N1-(5-phospho-D-ribosyl)glycinamide + L-glutamine + H2O → ADP + 2-(Formamido)-N1-(5-phospho-D-ribosyl)acetamidine + L-glutamate + H+ + phosphate  (cytosol)
   Genes: 868145.3.3771_5_6.peg or 868145.3.3771_5_6.peg

9. phosphoribosylaminoimidazole synthase, EC 6.3.3.1
   ATP + 2-(Formamido)-N1-(5-phospho-D-ribosyl)acetamidine → ADP + 5-amino-1-(5-phospho-D-ribosyl)imidazole + 2 H+ + phosphate  (cytosol)
   Genes: 868145.3.3702_8.peg

10. Phosphoribosylaminoimidazole carboxylase, EC 4.1.1.21
   5-amino-1-(5-phospho-D-ribosyl)imidazole + ATP + Bicarbonate → 5-amino-1-(5-phospho-D-ribosyl)imidazole-4-carboxylate + ADP + H+ + phosphate  (cytosol)
   Genes: 868145.3.741_15.peg

11. phosphoribosylaminoimidazolesuccinocarboxamide synthase, EC 6.3.2.6
   5-amino-1-(5-phospho-D-ribosyl)imidazole-4-carboxylate + L-aspartate + ATP → (S)-2-[5-Amino-1-(5-phospho-D-ribosyl)imidazole-4-carboxamido]succinate + ADP + H+ + phosphate  (cytosol)
   Genes: 868145.3.3676_10.peg

12. GAR transformylase-T, EC 2.1.2.-
   ATP + Formate + N1-(5-Phospho-D-ribosyl)glycinamide → ADP + N2-Formyl-N1-(5-phospho-D-ribosyl)glycinamide + H+ + phosphate  (cytosol)
   Genes: BC35_RS12525 or WP_000173471.1

13. Insosine Kinase, EC 2.7.1.73
   ATP + Inosine → ADP + H+ + IMP  (cytosol)
   Genes: BC35_RS21790

Genes: WP_000423729.1, BC35_RS16455, 868145.3.5380_12.peg, 868145.3.741_15.peg, 868145.3.3703_3.peg, BC35_RS12525, WP_000173471.1, 868145.3.3522.peg, BC35_RS21790, 868145.3.5379.peg, 868145.3.3702_8.peg, 868145.3.3676_10.peg, 868145.3.3771_5_6.peg